dipicolinate biosynthesis in an organism or community that the file does not name
Subsystem of Mada85 (Talon-Jost/SynCom), a genome-scale metabolic model of an organism or community that the file does not name. It holds 3 reactions and 4 genes.

reaction | equation | compartment | EC | gene rule | PMID
rxn00337_c0: ATP:L-aspartate 4-phosphotransferase | ATP + L-Aspartate <-> ADP + 4-Phospho-L-aspartate | cytosol | 2.7.2.4 | gnl_DSMZ_unitig_0_quiver_consensus_2811297_2810086 | -
rxn01643_c0: L-Aspartate-4-semialdehyde:NADP+ oxidoreductase (phosphorylating) | Phosphate + NADP + L-Aspartate4-semialdehyde <-> H+ + NADPH + 4-Phospho-L-aspartate | cytosol | 1.2.1.11 | gnl_DSMZ_unitig_0_quiver_consensus_1997944_1996913 | -
rxn01644_c0: L-Aspartate-4-semialdehyde hydro-lyase (adding pyruvate and cyclizing) | Pyruvate + L-Aspartate4-semialdehyde -> H2O + H+ + (2S,4S)-4-Hydroxy-2,3,4,5-tetrahydrodipicolinate | cytosol | 4.3.3.7, 4.2.1.52 | gnl_DSMZ_unitig_0_quiver_consensus_1624435_1623686 or gnl_DSMZ_unitig_0_quiver_consensus_2110417_2109569 | -

Genes: gnl_DSMZ_unitig_0_quiver_consensus_2811297_2810086, gnl_DSMZ_unitig_0_quiver_consensus_1997944_1996913, gnl_DSMZ_unitig_0_quiver_consensus_1624435_1623686, gnl_DSMZ_unitig_0_quiver_consensus_2110417_2109569